One subsystem of L_lactis_NZ9000 (DriesClose/Validation-PaRMMoSaHN), a genome-scale metabolic model of an organism or community that the file does not name: 5 reactions and 2 genes.

1. Cytidine aminohydrolase, EC 3.5.4.5, 3.5.4.14
   H2O + H+ + Cytidine => NH3 + Uridine  (cytosol)
   Genes: KDHFCO_05575

2. Uridine:phosphate alpha-D-ribosyltransferase, EC 2.4.2.2, 2.4.2.3
   Phosphate + Uridine <=> Uracil + Ribose 1-phosphate  (cytosol)
   Genes: KDHFCO_05560

3. 5-fluorouridine:phosphate alpha-D-ribosyltransferase, EC 2.4.2.2, 2.4.2.3
   Ribose 1-phosphate + 5-FU <=> Phosphate + 5-Fluorouridine  (cytosol)
   Genes: KDHFCO_05560

4. Deoxycytidine aminohydrolase, EC 3.5.4.5, 3.5.4.14
   H2O + H+ + Deoxycytidine => NH3 + Deoxyuridine  (cytosol)
   Genes: KDHFCO_05575

5. 5'-deoxy-5-fluorocytidine aminohydrolase, EC 3.5.4.5, 3.5.4.14
   H2O + H+ + 5'-Deoxy-5-fluorocytidine => NH3 + Doxifluridine  (cytosol)
   Genes: KDHFCO_05575

Subsystem: pyrimidine ribonucleosides degradation